AGORA2 Mycobacterium abscessus M115: Purine synthesis
Organism: Mycobacterium abscessus M115
12 reactions and 17 genes.
Reactions are grouped by the subsystem they have in other AGORA2 strains.

1. adenylsuccinate lyase, EC 4.3.2.2
   N6-(1,2-Dicarboxyethyl)-AMP ⇌ AMP + Fumarate  (cytoplasm)
   Genes: UUM_RS0114155

2. adenylosuccinate lyase, EC 4.3.2.2
   (S)-2-[5-Amino-1-(5-phospho-D-ribosyl)imidazole-4-carboxamido]succinate ⇌ 5-Amino-1-(5-Phospho-D-ribosyl)imidazole-4-carboxamide + Fumarate  (cytoplasm)
   Genes: UUM_RS0114155

3. Phosphoribosylaminoimidazolecarboxamide Formyltransferase, EC 2.1.2.3
   10-Formyltetrahydrofolate + 5-Amino-1-(5-Phospho-D-ribosyl)imidazole-4-carboxamide ⇌ 5-Formamido-1-(5-phospho-D-ribosyl)imidazole-4-carboxamide + 5,6,7,8-Tetrahydrofolate  (cytoplasm)
   Genes: 1162287.3.1566_12.peg

4. IMP Cyclohydrolase, EC 2.1.2.3, 3.5.4.10
   H2O + IMP ⇌ 5-Formamido-1-(5-phospho-D-ribosyl)imidazole-4-carboxamide  (cytoplasm)
   Genes: 1162287.3.1566_12.peg

5. Glutamine Phosphoribosyldiphosphate Amidotransferase, EC 2.4.2.14
   L-glutamine + H2O + 5-Phospho-alpha-D-ribose 1-diphosphate → L-glutamate + Diphosphate + 5-Phospho-beta-D-ribosylamine  (cytoplasm)
   Genes: 1162287.3.2841.peg

6. phosphoribosylglycinamide synthetase, EC 6.3.4.13
   ATP + Glycine + 5-Phospho-beta-D-ribosylamine → ADP + N1-(5-Phospho-D-ribosyl)glycinamide + H+ + phosphate  (cytoplasm)
   Genes: 1162287.3.2812.peg

7. phosphoribosylglycinamide formyltransferase, irreversible, EC 2.1.2.2
   10-Formyltetrahydrofolate + N1-(5-Phospho-D-ribosyl)glycinamide → N2-Formyl-N1-(5-phospho-D-ribosyl)glycinamide + H+ + 5,6,7,8-Tetrahydrofolate  (cytoplasm)
   Genes: 1162287.3.1565_3.peg or 1162287.3.2656_3.peg or 1162287.3.415_4.peg or 1162287.3.4165_4.peg

8. Phosphoribosylformylglycinamidine Synthase, EC 6.3.5.3
   ATP + N2-Formyl-N1-(5-phospho-D-ribosyl)glycinamide + L-glutamine + H2O → ADP + 2-(Formamido)-N1-(5-phospho-D-ribosyl)acetamidine + L-glutamate + H+ + phosphate  (cytoplasm)
   Genes: 1162287.3.2827_7.peg or 1162287.3.2828_6.peg or 1162287.3.2835_5.peg

9. phosphoribosylaminoimidazole synthase, EC 6.3.3.1
   ATP + 2-(Formamido)-N1-(5-phospho-D-ribosyl)acetamidine → ADP + 5-amino-1-(5-phospho-D-ribosyl)imidazole + 2 H+ + phosphate  (cytoplasm)
   Genes: 1162287.3.2856_8.peg

10. Phosphoribosylaminoimidazole carboxylase, EC 4.1.1.21
   5-amino-1-(5-phospho-D-ribosyl)imidazole + ATP + Bicarbonate → 5-amino-1-(5-phospho-D-ribosyl)imidazole-4-carboxylate + ADP + H+ + phosphate  (cytoplasm)
   Genes: 1162287.3.4357_9.peg or 1162287.3.4358_22.peg

11. phosphoribosylaminoimidazolesuccinocarboxamide synthase, EC 6.3.2.6
   5-amino-1-(5-phospho-D-ribosyl)imidazole-4-carboxylate + L-aspartate + ATP → (S)-2-[5-Amino-1-(5-phospho-D-ribosyl)imidazole-4-carboxamido]succinate + ADP + H+ + phosphate  (cytoplasm)
   Genes: 1162287.3.2819_10.peg

12. GAR transformylase-T, EC 2.1.2.-
   ATP + Formate + N1-(5-Phospho-D-ribosyl)glycinamide → ADP + N2-Formyl-N1-(5-phospho-D-ribosyl)glycinamide + H+ + phosphate  (cytoplasm)
   Genes: UUM_RS0120930 or UUM_RS0102055